Fatty Acid Metabolism in an organism or community that the file does not name
Subsystem of bin39.fa_assembly.RAST.mdl (vicru93/Community-scale-metabolic-modelling-in-AD), a genome-scale metabolic model of an organism or community that the file does not name. It holds 3 reactions.
The model file names no subsystems; reactions are grouped by the subsystem or pathway that their identifiers have in BiGG, VMH, KEGG or MetaCyc, so a group may be only a fragment of its pathway.

- 2 NADPH + 3 H+ + Malonyl-CoA + Palmitate => H2O + 2 NADP + CoA + CO2 + ocdca in the cytosol. fatty acid synthase (n-C18:0), no gene assigned. MetaNetX MNXR99402.
- 6 NADPH + Acetyl-CoA + 8 H+ + 3 Malonyl-CoA => octanoate + 2 H2O + 6 NADP + 4 CoA + 3 CO2 in the cytosol. fatty acid synthase (n-C8:0), lumped reaction, no gene assigned. MetaNetX MNXR99416.
- 2 NADPH + 3 H+ + Malonyl-CoA + octanoate => H2O + 2 NADP + CoA + CO2 + Decanoate in the cytosol. fatty acid synthase (n-C10:0), no gene assigned. MetaNetX MNXR136031.